# Propanoate metabolism - Salmonella enterica subsp. enterica serovar Agona 24249
KEGG pathway sens00640
Organism: Salmonella enterica subsp. enterica serovar Agona 24249 (Prokaryotes > Bacteria > Enterobacteria > Salmonella)
Projected from a reference pathway through KEGG orthologs, so not all of it need apply to this organism.
Class: Metabolism > Carbohydrate metabolism

## Reactions
- Propenoyl-CoA <=> 3-Hydroxypropionyl-CoA. 3-Hydroxypropionyl-CoA <=> Propenoyl-CoA + H2O (R03045, EC 4.2.1.17). Catalysed by 3-hydroxyacyl-CoA dehydrogenase / enoyl-CoA hydratase / 3-hydroxybutyryl-CoA epimerase: Q786_11790; 3-hydroxyacyl-CoA dehydrogenase / enoyl-CoA hydratase / 3-hydroxybutyryl-CoA epimerase / enoyl-CoA isomerase: Q786_19525.
- 3-Oxopropanoate => Acetyl-CoA. 3-Oxopropanoate + CoA + NAD+ <=> Acetyl-CoA + CO2 + NADH + H+ (R00705, EC 1.2.1.18, 1.2.1.27). Catalysed by malonate-semialdehyde dehydrogenase (acetylating) / methylmalonate-semialdehyde dehydrogenase: Q786_21790.
- 3-Oxopropanoate => Acetyl-CoA. 3-Oxopropanoate + CoA + NADP+ <=> Acetyl-CoA + CO2 + NADPH + H+ (R00706, EC 1.2.1.18). Catalysed by malonate-semialdehyde dehydrogenase (acetylating) / methylmalonate-semialdehyde dehydrogenase: Q786_21790.
- Oxaloacetate + Propanoyl-CoA <=> 2-Methylcitrate. 2-Methylcitrate + CoA <=> Propanoyl-CoA + Oxaloacetate + H2O (R00931, EC 2.3.3.5). Catalysed by 2-methylcitrate synthase: Q786_01810.
- 2-Methylcitrate => (Z)-But-2-ene-1,2,3-tricarboxylate. 2-Methylcitrate <=> (Z)-But-2-ene-1,2,3-tricarboxylate + H2O (R04424, EC 4.2.1.79). Catalysed by 2-methylcitrate dehydratase: prpD (Q786_01815).
- (Z)-But-2-ene-1,2,3-tricarboxylate <=> (2S,3R)-3-Hydroxybutane-1,2,3-tricarboxylate. (2S,3R)-3-Hydroxybutane-1,2,3-tricarboxylate <=> (Z)-But-2-ene-1,2,3-tricarboxylate + H2O (R04425, EC 4.2.1.99). Catalysed by aconitate hydratase 2 / 2-methylisocitrate dehydratase: Q786_00805; aconitate hydratase A / 2-methylisocitrate dehydratase: Q786_06635.
- (2S,3R)-3-Hydroxybutane-1,2,3-tricarboxylate <=> Succinate. (2S,3R)-3-Hydroxybutane-1,2,3-tricarboxylate <=> Pyruvate + Succinate (R00409, EC 4.1.3.30). Catalysed by isocitrate/methylisocitrate lyase: Q786_20495; methylisocitrate lyase: prpB (Q786_01805).
- Propanoyl-CoA <=> Propionyladenylate. Propionyladenylate + CoA <=> AMP + Propanoyl-CoA (R00926, EC 6.2.1.1, 6.2.1.17). Catalysed by acetyl-CoA synthetase: Q786_20985; propionyl-CoA synthetase: prpE (Q786_01820).
- Propionyladenylate <=> Propanoate. ATP + Propanoate <=> Diphosphate + Propionyladenylate (R01354, EC 6.2.1.1, 6.2.1.17). Catalysed by acetyl-CoA synthetase: Q786_20985; propionyl-CoA synthetase: prpE.
- Propanoyl phosphate <=> Propanoyl-CoA. Propanoyl-CoA + Orthophosphate <=> Propanoyl phosphate + CoA (R00921, EC 2.3.1.222, 2.3.1.8). Catalysed by phosphate acetyltransferase: Q786_11535; phosphate propanoyltransferase: Q786_10105.
- 2-Oxobutanoate <=> Propanoyl-CoA. 2-Oxobutanoate + CoA <=> Propanoyl-CoA + Formate (R06987, EC 2.3.1.54). Catalysed by formate C-acetyltransferase: Q786_04535, Q786_15810.
- Enzyme N6-(dihydrolipoyl)lysine => Enzyme N6-(lipoyl)lysine. Enzyme N6-(dihydrolipoyl)lysine + NAD+ <=> Enzyme N6-(lipoyl)lysine + NADH + H+ (R07618, EC 1.8.1.4). Catalysed by dihydrolipoyl dehydrogenase: Q786_00780.
- Propanoate <=> Propanoyl phosphate. ATP + Propanoate <=> ADP + Propanoyl phosphate (R01353, EC 2.7.2.1, 2.7.2.15). Catalysed by acetate kinase: Q786_11530; propionate kinase: Q786_15815; propionate kinase: Q786_10155.
- Propenoyl-CoA => Propanoyl-CoA. Propanoyl-CoA + NADP+ <=> Propenoyl-CoA + NADPH + H+ (R00919, EC 1.3.1.-). Catalysed by acrylyl-CoA reductase (NADPH): Q786_16465.
- beta-Alanine <=> 3-Oxopropanoate. beta-Alanine + 2-Oxoglutarate <=> 3-Oxopropanoate + L-Glutamate (R00908, EC 2.6.1.19). Catalysed by 4-aminobutyrate aminotransferase / (S)-3-amino-2-methylpropionate transaminase / 5-aminovalerate transaminase: Q786_13410.
- Acetyl-CoA => Malonyl-CoA. ATP + Acetyl-CoA + HCO3- <=> ADP + Orthophosphate + Malonyl-CoA (R00742, EC 6.4.1.2). Catalysed by acetyl-CoA carboxylase, biotin carboxylase subunit: Q786_16485; acetyl-CoA carboxylase carboxyl transferase subunit alpha: Q786_01220; acetyl-CoA carboxylase carboxyl transferase subunit beta: Q786_11680; acetyl-CoA carboxylase biotin carboxyl carrier protein: Q786_16480.
- (S)-Methylmalonate semialdehyde => Propanoyl-CoA. (S)-Methylmalonate semialdehyde + CoA + NAD+ <=> Propanoyl-CoA + CO2 + NADH + H+ (R00935, EC 1.2.1.27). Catalysed by malonate-semialdehyde dehydrogenase (acetylating) / methylmalonate-semialdehyde dehydrogenase: Q786_21790.
- Succinate <=> Succinyl-CoA. ATP + Succinate + CoA <=> ADP + Orthophosphate + Succinyl-CoA (R00405, EC 6.2.1.5). Catalysed by succinyl-CoA synthetase alpha subunit: Q786_03575; succinyl-CoA synthetase beta subunit: sucC (Q786_03570).
- Glycerone phosphate => Methylglyoxal. Glycerone phosphate <=> Methylglyoxal + Orthophosphate (R01016, EC 4.2.3.3). Catalysed by methylglyoxal synthase: mgsA (Q786_04790).
- Methylglyoxal => Hydroxyacetone. Methylglyoxal + NADPH + H+ <=> Hydroxyacetone + NADP+ (R02528, EC 1.1.1.-). Catalysed by NADP-dependent alcohol dehydrogenase: Q786_15370.
- Hydroxyacetone => Propane-1,2-diol. Propane-1,2-diol + NAD+ <=> Hydroxyacetone + NADH + H+ (R10717, EC 1.1.1.6). Catalysed by glycerol dehydrogenase: gldA (Q786_17220), gldA (Q786_20175).
- Propane-1,2-diol <=> (S)-Lactaldehyde. Propane-1,2-diol + NAD+ <=> (S)-Lactaldehyde + NADH + H+ (R02257, EC 1.1.1.77). Catalysed by lactaldehyde reductase: Q786_14370.
- (S)-Lactaldehyde <=> Methylglyoxal. (S)-Lactaldehyde + NAD+ <=> Methylglyoxal + NADH + H+ (R10715, EC 1.1.1.6). Catalysed by glycerol dehydrogenase: gldA.
- Propane-1,2-diol => Propanal. Propane-1,2-diol <=> Propanal + H2O (R02376, EC 4.2.1.28). Catalysed by propanediol dehydratase large subunit: pduC (Q786_10070); propanediol dehydratase medium subunit: pduD (Q786_10075); propanediol dehydratase small subunit: pduE (Q786_10080).
- Propanal => Propane-1-ol. Propane-1-ol + NAD+ <=> Propanal + NADH + H+ (R02377, EC 1.1.1.202). Catalysed by 1-propanol dehydrogenase: Q786_10130.
- Propanal => Propanoyl-CoA. Propanal + NAD+ + CoA <=> Propanoyl-CoA + NADH + H+ (R09097, EC 1.2.1.87). Catalysed by propionaldehyde dehydrogenase: Q786_10125.

## Compounds on the reference map, across all species
Acetyl-CoA; Succinate; Thiamin diphosphate; Malonyl-CoA; Succinyl-CoA; beta-Alanine; Propanoyl-CoA; 2-Oxobutanoate; Glycerone phosphate; Propanoate; (S)-Lactate; 3-Oxopropanoate; (S)-Lactaldehyde; Propanal; Acrylic acid; Methylglyoxal; Propane-1,2-diol; (S)-Methylmalonyl-CoA; Propynoate; Lactoyl-CoA; Propenoyl-CoA; 3-Hydroxypropanoate; (R)-Methylmalonyl-CoA; Methylmalonate; 2-Methylcitrate; beta-Alanyl-CoA; Propanoyl phosphate; (Z)-But-2-ene-1,2,3-tricarboxylate; (2S,3R)-3-Hydroxybutane-1,2,3-tricarboxylate; Hydroxyacetone; 3-Hydroxypropionyl-CoA; Propane-1-ol; Propionyladenylate; 2-Hydroxybutanoic acid; 3-Oxopropionyl-CoA; (S)-Methylmalonate semialdehyde; Enzyme N6-(lipoyl)lysine; Enzyme N6-(dihydrolipoyl)lysine; 2-(alpha-Hydroxypropyl)thiamine diphosphate; Enzyme N6-(S-propyldihydrolipoyl)lysine; 2-Methyl-trans-aconitate

## Modules complete in this genome
- Methylcitrate cycle (M00982)

## Related pathways
- Glycolysis / Gluconeogenesis; Citrate cycle (TCA cycle); Glycine, serine and threonine metabolism; Cysteine and methionine metabolism; Valine, leucine and isoleucine degradation; beta-Alanine metabolism; Pyruvate metabolism; C5-Branched dibasic acid metabolism; Pantothenate and CoA biosynthesis
